Fatty acid synthesis in Helicobacter pylori Hp A 9
Subsystem of AGORA2 Helicobacter pylori Hp A 9, a genome-scale metabolic model of Helicobacter pylori Hp A 9, version 2.01. It holds 99 reactions and 6 genes.
Reactions are grouped by the subsystem they have in other AGORA2 strains.

reaction | equation | compartment | EC | gene rule | PMID
3OAS2M3: 2-methylpropionyl-ACPmalonyl-[acyl-carrier-protein] C-acyltransferase (decarboxylating) | 2-methylpropionyl-ACP,isobutyryl-ACP + H+ + Malonyl-[acyl-carrier protein] -> 4-methyl-3-oxo-pentanoyl-ACP + acyl carrier protein + CO2 | cytoplasm | 2.3.1.41 | AYS31_RS01160 and AYS31_RS04750 | -
3OAR4M5: 4-methyl-3-oxo-pentanoyl-ACPNADP+ oxidoreductase | 4-methyl-3-oxo-pentanoyl-ACP + H+ + NADPH <-> 4-methyl-3-hydroxy-pentanoyl-ACP + NADP+ | cytoplasm | 1.1.1.100 | AYS31_RS04440 or AYS31_RS04760 | -
3OAS3M4: 3-methylbutanoyl-ACPmalonyl-[acyl-carrier-protein] C-acyltransferase (decarboxylating) | 3-methylbutanoyl-ACP,isovaleryl-ACP + H+ + Malonyl-[acyl-carrier protein] -> 5-methyl-3-oxo-hexanoyl-ACP + acyl carrier protein + CO2 | cytoplasm | 2.3.1.41 | AYS31_RS04750 and AYS31_RS01160 | -
3OAR5M6: 5-methyl-3-oxo-hexanoyl-ACPNADP+ oxidoreductase | 5-methyl-3-oxo-hexanoyl-ACP + H+ + NADPH <-> 5-methyl-3-hydroxy-hexanoyl-ACP + NADP+ | cytoplasm | 1.1.1.100 | AYS31_RS04440 or AYS31_RS04760 | -
3HAD5M6: 5-methyl-3-hydroxy-hexanoyl-ACP hydro-lyase | 5-methyl-3-hydroxy-hexanoyl-ACP -> 5-methyl-trans-hex-2-enoyl-ACP + H2O | cytoplasm | 4.2.1.59 | - | -
EAR5M6x: 5-methyl-trans-hex-2-enoyl-ACPNAD+ oxidoreductase (A-specific) | 5-methyl-trans-hex-2-enoyl-ACP + H+ + NADH -> 5-methyl-hexanoyl-ACP + NAD+ | cytoplasm | 1.3.1.9 | AYS31_RS01125 | -
3OAS5M6: 5-methyl-hexanoyl-ACPmalonyl-[acyl-carrier-protein] C-acyltransferase (decarboxylating) | 5-methyl-hexanoyl-ACP + H+ + Malonyl-[acyl-carrier protein] -> 7-methyl-3-oxo-octanoyl-ACP + acyl carrier protein + CO2 | cytoplasm | 2.3.1.41 | AYS31_RS01160 and AYS31_RS04750 | -
3OAR7M8: 7-methyl-3-oxo-octanoyl-ACPNADP+ oxidoreductase | 7-methyl-3-oxo-octanoyl-ACP + H+ + NADPH <-> 7-methyl-3-hydroxy-octanoyl-ACP + NADP+ | cytoplasm | 1.1.1.100 | AYS31_RS04760 or AYS31_RS04440 | -
3HAD7M8: 7-methyl-3-hydroxy-octanoyl-ACP hydro-lyase | 7-methyl-3-hydroxy-octanoyl-ACP -> 7-methyl-trans-oct-2-enoyl-ACP + H2O | cytoplasm | 4.2.1.59 | - | -
EAR7M8x: 7-methyl-trans-oct-2-enoyl-ACPNAD+ oxidoreductase (A-specific) | 7-methyl-trans-oct-2-enoyl-ACP + H+ + NADH -> 7-methyl-octanoyl-ACP + NAD+ | cytoplasm | 1.3.1.9 | AYS31_RS01125 | -
3OAS7M8: 7-methyl-octanoyl-ACPmalonyl-[acyl-carrier-protein] C-acyltransferase (decarboxylating) | 7-methyl-octanoyl-ACP + H+ + Malonyl-[acyl-carrier protein] -> 9-methyl-3-oxo-decanoyl-ACP + acyl carrier protein + CO2 | cytoplasm | 2.3.1.41 | AYS31_RS04750 and AYS31_RS01160 | -
3OAR9M10: 9-methyl-3-oxo-decanoyl-ACPNADP+ oxidoreductase | 9-methyl-3-oxo-decanoyl-ACP + H+ + NADPH <-> 9-methyl-3-hydroxy-decanoyl-ACP + NADP+ | cytoplasm | 1.1.1.100 | AYS31_RS04440 or AYS31_RS04760 | -
3HAD9M10: 9-methyl-3-hydroxy-decanoyl-ACP hydro-lyase | 9-methyl-3-hydroxy-decanoyl-ACP -> 9-methyl-trans-dec-2-enoyl-ACP + H2O | cytoplasm | 4.2.1.59 | - | -
EAR9M10x: 9-methyl-trans-dec-2-enoyl-ACPNAD+ oxidoreductase (A-specific) | 9-methyl-trans-dec-2-enoyl-ACP + H+ + NADH -> 9-methyl-decanoyl-ACP + NAD+ | cytoplasm | 1.3.1.9 | AYS31_RS01125 | -
3OAS9M10: 9-methyl-decanoyl-ACPmalonyl-[acyl-carrier-protein] C-acyltransferase (decarboxylating) | 9-methyl-decanoyl-ACP + H+ + Malonyl-[acyl-carrier protein] -> 11-methyl-3-oxo-dodecanoyl-ACP + acyl carrier protein + CO2 | cytoplasm | 2.3.1.41 | AYS31_RS01160 and AYS31_RS04750 | -
3OAR11M12: 11-methyl-3-oxo-dodecanoyl-ACPNADP+ oxidoreductase | 11-methyl-3-oxo-dodecanoyl-ACP + H+ + NADPH <-> 11-methyl-3-hydroxy-dodecanoyl-ACP + NADP+ | cytoplasm | 1.1.1.100 | AYS31_RS04760 or AYS31_RS04440 | -
3HAD11M12: 11-methyl-3-hydroxy-dodecanoyl-ACP hydro-lyase | 11-methyl-3-hydroxy-dodecanoyl-ACP -> 11-methyl-trans-dodec-2-enoyl-ACP + H2O | cytoplasm | 4.2.1.59 | - | -
EAR11M12x: 11-methyl-trans-dodec-2-enoyl-ACPNAD+ oxidoreductase (A-specific) | 11-methyl-trans-dodec-2-enoyl-ACP + H+ + NADH -> 11-methyl-dodecanoyl-ACP + NAD+ | cytoplasm | 1.3.1.9 | AYS31_RS01125 | -
3OAS11M12: 11-methyl-dodecanoyl-ACPmalonyl-[acyl-carrier-protein] C-acyltransferase (decarboxylating) | 11-methyl-dodecanoyl-ACP + H+ + Malonyl-[acyl-carrier protein] -> 13-methyl-3-oxo-tetra-decanoyl-ACP + acyl carrier protein + CO2 | cytoplasm | 2.3.1.41 | AYS31_RS04750 and AYS31_RS01160 | -
3OAR13M14: 13-methyl-3-oxo-tetra-decanoyl-ACPNADP+ oxidoreductase | 13-methyl-3-oxo-tetra-decanoyl-ACP + H+ + NADPH <-> 13-methyl-3-hydroxy-tetra-decanoyl-ACP + NADP+ | cytoplasm | 1.1.1.100 | AYS31_RS04440 or AYS31_RS04760 | -
3HAD13M14: 13-methyl-3-hydroxy-tetra-decanoyl-ACP hydro-lyase | 13-methyl-3-hydroxy-tetra-decanoyl-ACP -> 13-methyl-trans-tetra-dec-2-enoyl-ACP + H2O | cytoplasm | 4.2.1.59 | - | -
EAR13M14x: 13-methyl-trans-tetra-dec-2-enoyl-ACPNAD+ oxidoreductase (A-specific) | 13-methyl-trans-tetra-dec-2-enoyl-ACP + H+ + NADH -> 13-methyl-tetra-decanoyl-ACP + NAD+ | cytoplasm | 1.3.1.9 | AYS31_RS01125 | -
3OAS13M14: 13-methyl-tetra-decanoyl-ACPmalonyl-[acyl-carrier-protein] C-acyltransferase (decarboxylating) | 13-methyl-tetra-decanoyl-ACP + H+ + Malonyl-[acyl-carrier protein] -> 15-methyl-3-oxo-hexa-decanoyl-ACP + acyl carrier protein + CO2 | cytoplasm | 2.3.1.41 | AYS31_RS04750 and AYS31_RS01160 | -
3OAR15M16: 15-methyl-3-oxo-hexa-decanoyl-ACPNADP+ oxidoreductase | 15-methyl-3-oxo-hexa-decanoyl-ACP + H+ + NADPH <-> 15-methyl-3-hydroxy-hexa-decanoyl-ACP + NADP+ | cytoplasm | 1.1.1.100 | AYS31_RS04440 or AYS31_RS04760 | -
3HAD15M16: 15-methyl-3-hydroxy-hexa-decanoyl-ACP hydro-lyase | 15-methyl-3-hydroxy-hexa-decanoyl-ACP -> 15-methyl-trans-hexa-dec-2-enoyl-ACP + H2O | cytoplasm | 4.2.1.59 | - | -
EAR15M16x: 15-methyl-trans-hexa-dec-2-enoyl-ACPNAD+ oxidoreductase (A-specific) | 15-methyl-trans-hexa-dec-2-enoyl-ACP + H+ + NADH -> 15-methyl-hexa-decanoyl-ACP + NAD+ | cytoplasm | 1.3.1.9 | AYS31_RS01125 | -
3OAS4M3O6: 4-methyl-3-oxo-hexanoyl-ACPmalonyl-[acyl-carrier-protein] C-acyltransferase (decarboxylating) | 2-methylbutanoyl-ACP,2-methylbutyryl-ACP + H+ + Malonyl-[acyl-carrier protein] -> 4-methyl-3-oxo-hexanoyl-ACP + acyl carrier protein + CO2 | cytoplasm | 2.3.1.41 | AYS31_RS04750 and AYS31_RS01160 | -
3OAR4M6: 4-methyl-3-oxo-hexanoyl-ACPNADP+ oxidoreductase | 4-methyl-3-oxo-hexanoyl-ACP + H+ + NADPH <-> 4-methyl-3-hydroxy-hexanoyl-ACP + NADP+ | cytoplasm | 1.1.1.100 | AYS31_RS04440 or AYS31_RS04760 | -
3HAD4M6: 4-methyl-3-hydroxy-hexanoyl-ACP hydro-lyase | 4-methyl-3-hydroxy-hexanoyl-ACP -> 4-methyl-trans-hex-2-enoyl-ACP + H2O | cytoplasm | 4.2.1.59 | - | -
EAR4M6x: 4-methyl-trans-hex-2-enoyl-ACPNAD+ oxidoreductase (A-specific) | 4-methyl-trans-hex-2-enoyl-ACP + H+ + NADH -> 4-methyl-hexanoyl-ACP + NAD+ | cytoplasm | 1.3.1.9 | AYS31_RS01125 | -
3OAS4M6: 4-methyl-hexanoyl-ACPmalonyl-[acyl-carrier-protein] C-acyltransferase (decarboxylating) | 4-methyl-hexanoyl-ACP + H+ + Malonyl-[acyl-carrier protein] -> 6-methyl-3-oxo-octanoyl-ACP + acyl carrier protein + CO2 | cytoplasm | 2.3.1.41 | AYS31_RS04750 and AYS31_RS01160 | -
3OAR6M8: 6-methyl-3-oxo-octanoyl-ACPNADP+ oxidoreductase | 6-methyl-3-oxo-octanoyl-ACP + H+ + NADPH <-> 6-methyl-3-hydroxy-octanoyl-ACP + NADP+ | cytoplasm | 1.1.1.100 | AYS31_RS04440 or AYS31_RS04760 | -
3HAD6M8: 6-methyl-3-hydroxy-octanoyl-ACP hydro-lyase | 6-methyl-3-hydroxy-octanoyl-ACP -> 6-methyl-trans-oct-2-enoyl-ACP + H2O | cytoplasm | 4.2.1.59 | - | -
EAR6M8x: 6-methyl-trans-oct-2-enoyl-ACPNAD+ oxidoreductase (A-specific) | 6-methyl-trans-oct-2-enoyl-ACP + H+ + NADH -> 6-methyl-octanoyl-ACP + NAD+ | cytoplasm | 1.3.1.9 | AYS31_RS01125 | -
3OAS6M8: 6-methyl-octanoyl-ACPmalonyl-[acyl-carrier-protein] C-acyltransferase (decarboxylating) | 6-methyl-octanoyl-ACP + H+ + Malonyl-[acyl-carrier protein] -> 8-methyl-3-oxo-decanoyl-ACP + acyl carrier protein + CO2 | cytoplasm | 2.3.1.41 | AYS31_RS04750 and AYS31_RS01160 | -
3OAR8M10: 8-methyl-3-oxo-decanoyl-ACPNADP+ oxidoreductase | 8-methyl-3-oxo-decanoyl-ACP + H+ + NADPH <-> 8-methyl-3-hydroxy-decanoyl-ACP + NADP+ | cytoplasm | 1.1.1.100 | AYS31_RS04440 or AYS31_RS04760 | -
3HAD8M10: 8-methyl-3-hydroxy-decanoyl-ACP hydro-lyase | 8-methyl-3-hydroxy-decanoyl-ACP -> 8-methyl-trans-dec-2-enoyl-ACP + H2O | cytoplasm | 4.2.1.59 | - | -
EAR8M10x: 8-methyl-trans-dec-2-enoyl-ACPNAD+ oxidoreductase (A-specific) | 8-methyl-trans-dec-2-enoyl-ACP + H+ + NADH -> 8-methyl-decanoyl-ACP + NAD+ | cytoplasm | 1.3.1.9 | AYS31_RS01125 | -
3OAS8M10: 8-methyl-decanoyl-ACPmalonyl-[acyl-carrier-protein] C-acyltransferase (decarboxylating) | 8-methyl-decanoyl-ACP + H+ + Malonyl-[acyl-carrier protein] -> 10-methyl-3-oxo-dodecanoyl-ACP + acyl carrier protein + CO2 | cytoplasm | 2.3.1.41 | AYS31_RS01160 and AYS31_RS04750 | -
3OAR10M12: 10-methyl-3-oxo-dodecanoyl-ACPNADP+ oxidoreductase | 10-methyl-3-oxo-dodecanoyl-ACP + H+ + NADPH <-> 10-methyl-3-hydroxy-dodecanoyl-ACP + NADP+ | cytoplasm | 1.1.1.100 | AYS31_RS04440 or AYS31_RS04760 | -
3HAD10M12: 10-methyl-3-hydroxy-dodecanoyl-ACP hydro-lyase | 10-methyl-3-hydroxy-dodecanoyl-ACP -> 10-methyl-trans-dodec-2-enoyl-ACP + H2O | cytoplasm | 4.2.1.59 | - | -
EAR10M12x: 10-methyl-trans-dodec-2-enoyl-ACPNAD+ oxidoreductase (A-specific) | 10-methyl-trans-dodec-2-enoyl-ACP + H+ + NADH -> 10-methyl-dodecanoyl-ACP + NAD+ | cytoplasm | 1.3.1.9 | AYS31_RS01125 | -
3OAS10M12: 10-methyl-dodecanoyl-ACPmalonyl-[acyl-carrier-protein] C-acyltransferase (decarboxylating) | 10-methyl-dodecanoyl-ACP + H+ + Malonyl-[acyl-carrier protein] -> 12-methyl-3-oxo-tetra-decanoyl-ACP + acyl carrier protein + CO2 | cytoplasm | 2.3.1.41 | AYS31_RS04750 and AYS31_RS01160 | -
3OAR12M14: 12-methyl-3-oxo-tetra-decanoyl-ACPNADP+ oxidoreductase | 12-methyl-3-oxo-tetra-decanoyl-ACP + H+ + NADPH <-> 12-methyl-3-hydroxy-tetra-decanoyl-ACP + NADP+ | cytoplasm | 1.1.1.100 | AYS31_RS04440 or AYS31_RS04760 | -
3HAD12M14: 12-methyl-3-hydroxy-tetra-decanoyl-ACP hydro-lyase | 12-methyl-3-hydroxy-tetra-decanoyl-ACP -> 12-methyl-trans-tetra-dec-2-enoyl-ACP + H2O | cytoplasm | 4.2.1.59 | - | -
EAR12M14x: 12-methyl-trans-tetra-dec-2-enoyl-ACPNAD+ oxidoreductase (A-specific) | 12-methyl-trans-tetra-dec-2-enoyl-ACP + H+ + NADH -> 12-methyl-tetra-decanoyl-ACP + NAD+ | cytoplasm | 1.3.1.9 | AYS31_RS01125 | -
3OAS12M14: 12-methyl-tetra-decanoyl-ACPmalonyl-[acyl-carrier-protein] C-acyltransferase (decarboxylating) | 12-methyl-tetra-decanoyl-ACP + H+ + Malonyl-[acyl-carrier protein] -> 14-methyl-3-oxo-hexa-decanoyl-ACP + acyl carrier protein + CO2 | cytoplasm | 2.3.1.41 | AYS31_RS01160 and AYS31_RS04750 | -
3OAR14M16: 14-methyl-3-oxo-hexa-decanoyl-ACPNADP+ oxidoreductase | 14-methyl-3-oxo-hexa-decanoyl-ACP + H+ + NADPH <-> 14-methyl-3-hydroxy-hexa-decanoyl-ACP + NADP+ | cytoplasm | 1.1.1.100 | AYS31_RS04440 or AYS31_RS04760 | -
3HAD14M16: 14-methyl-3-hydroxy-hexa-decanoyl-ACP hydro-lyase | 14-methyl-3-hydroxy-hexa-decanoyl-ACP -> 14-methyl-trans-hexa-dec-2-enoyl-ACP + H2O | cytoplasm | 4.2.1.59 | - | -
EAR14M16x: 14-methyl-trans-hexa-dec-2-enoyl-ACPNAD+ oxidoreductase (A-specific) | 14-methyl-trans-hexa-dec-2-enoyl-ACP + H+ + NADH -> 14-methyl-hexa-decanoyl-ACP + NAD+ | cytoplasm | 1.3.1.9 | AYS31_RS01125 | -
EAR10M11x: 10-methyl-trans-undec-2-enoyl-ACPNAD+ oxidoreductase (A-specific) | 10-methyl-trans-undec-2-enoyl-ACP + H+ + NADH -> 10-methyl-undecanoyl-ACP + NAD+ | cytoplasm | 1.3.1.9 | AYS31_RS01125 | -
3OAS10M11: 10-methyl-undecanoyl-ACPmalonyl-[acyl-carrier-protein] C-acyltransferase (decarboxylating) | 10-methyl-undecanoyl-ACP + H+ + Malonyl-[acyl-carrier protein] -> 12-methyl-3-oxo-tridecanoyl-ACP + acyl carrier protein + CO2 | cytoplasm | 2.3.1.41 | AYS31_RS01160 and AYS31_RS04750 | -
3OAR12M13: 12-methyl-3-oxo-tridecanoyl-ACPNADP+ oxidoreductase | 12-methyl-3-oxo-tridecanoyl-ACP + H+ + NADPH <-> 12-methyl-3-hydroxy-tridecanoyl-ACP + NADP+ | cytoplasm | 1.1.1.100 | AYS31_RS04760 or AYS31_RS04440 | -
EAR12M13x: 12-methyl-trans-tridec-2-enoyl-ACPNAD+ oxidoreductase (A-specific) | 12-methyl-trans-tridec-2-enoyl-ACP + H+ + NADH -> 12-methyl-tridecanoyl-ACP + NAD+ | cytoplasm | 1.3.1.9 | AYS31_RS01125 | -
3OAS12M13: 12-methyl-tridecanoyl-ACPmalonyl-[acyl-carrier-protein] C-acyltransferase (decarboxylating) | 12-methyl-tridecanoyl-ACP + H+ + Malonyl-[acyl-carrier protein] -> 14-methyl-3-oxo-pentadecanoyl-ACP + acyl carrier protein + CO2 | cytoplasm | 2.3.1.41 | AYS31_RS01160 and AYS31_RS04750 | -
3OAR14M15: 14-methyl-3-oxo-pentadecanoyl-ACPNADP+ oxidoreductase | 14-methyl-3-oxo-pentadecanoyl-ACP + H+ + NADPH <-> 14-methyl-3-hydroxy-pentadecanoyl-ACP + NADP+ | cytoplasm | 1.1.1.100 | AYS31_RS04760 or AYS31_RS04440 | -
EAR14M15x: 14-methyl-trans-pentadec-2-enoyl-ACPNAD+ oxidoreductase (A-specific) | 14-methyl-trans-pentadec-2-enoyl-ACP + H+ + NADH -> 14-methyl-pentadecanoyl-ACP + NAD+ | cytoplasm | 1.3.1.9 | AYS31_RS01125 | -
EAR4M5x: 4-methyl-trans-pent-2-enoyl-ACPNAD+ oxidoreductase (A-specific) | 4-methyl-trans-pent-2-enoyl-ACP + H+ + NADH -> 4-methyl-pentanoyl-ACP + NAD+ | cytoplasm | 1.3.1.9 | AYS31_RS01125 | -
3OAS4M5: 4-methyl-pentanoyl-ACPmalonyl-[acyl-carrier-protein] C-acyltransferase (decarboxylating) | 4-methyl-pentanoyl-ACP + H+ + Malonyl-[acyl-carrier protein] -> 6-methyl-3-oxo-heptanoyl-ACP + acyl carrier protein + CO2 | cytoplasm | 2.3.1.41 | AYS31_RS01160 and AYS31_RS04750 | -
3OAR6M7: 6-methyl-3-oxo-heptanoyl-ACPNADP+ oxidoreductase | 6-methyl-3-oxo-heptanoyl-ACP + H+ + NADPH <-> 6-methyl-3-hydroxy-heptanoyl-ACP + NADP+ | cytoplasm | 1.1.1.100 | AYS31_RS04440 or AYS31_RS04760 | -
EAR6M7x: 6-methyl-trans-hept-2-enoyl-ACPNAD+ oxidoreductase (A-specific) | 6-methyl-trans-hept-2-enoyl-ACP + H+ + NADH -> 6-methyl-heptanoyl-ACP + NAD+ | cytoplasm | 1.3.1.9 | AYS31_RS01125 | -
3OAS6M7: 6-methyl-heptanoyl-ACPmalonyl-[acyl-carrier-protein] C-acyltransferase (decarboxylating) | 6-methyl-heptanoyl-ACP + H+ + Malonyl-[acyl-carrier protein] -> 8-methyl-3-oxo-nonanoyl-ACP + acyl carrier protein + CO2 | cytoplasm | 2.3.1.41 | AYS31_RS01160 and AYS31_RS04750 | -
3OAR8M9: 8-methyl-3-oxo-nonanoyl-ACPNADP+ oxidoreductase | 8-methyl-3-oxo-nonanoyl-ACP + H+ + NADPH <-> 8-methyl-3-hydroxy-nonanoyl-ACP + NADP+ | cytoplasm | 1.1.1.100 | AYS31_RS04760 or AYS31_RS04440 | -
EAR8M9x: 8-methyl-trans-non-2-enoyl-ACPNAD+ oxidoreductase (A-specific) | 8-methyl-trans-non-2-enoyl-ACP + H+ + NADH -> 8-methyl-nonanoyl-ACP + NAD+ | cytoplasm | 1.3.1.9 | AYS31_RS01125 | -
3OAS8M9: 8-methyl-nonanoyl-ACPmalonyl-[acyl-carrier-protein] C-acyltransferase (decarboxylating) | 8-methyl-nonanoyl-ACP + H+ + Malonyl-[acyl-carrier protein] -> 10-methyl-3-oxo-undecanoyl-ACP + acyl carrier protein + CO2 | cytoplasm | 2.3.1.41 | AYS31_RS01160 and AYS31_RS04750 | -
3OAR10M11: 10-methyl-3-oxo-undecanoyl-ACPNADP+ oxidoreductase | 10-methyl-3-oxo-undecanoyl-ACP + H+ + NADPH <-> 10-methyl-3-hydroxy-undecanoyl-ACP + NADP+ | cytoplasm | 1.1.1.100 | AYS31_RS04760 or AYS31_RS04440 | -
KAS14: beta-ketoacyl-ACP synthase | Acetyl-ACP + H+ + Malonyl-[acyl-carrier protein] -> acyl carrier protein + Acetoacetyl-ACP + CO2 | cytoplasm | 2.3.1.41 | AYS31_RS01160 and AYS31_RS04750 | -
3OAR40: 3-oxoacyl-[acyl-carrier-protein] reductase (n-C4:0) | Acetoacetyl-ACP + H+ + NADPH <-> (3R)-3-Hydroxyacyl-[acyl-carrier protein] + NADP+ | cytoplasm | 1.1.1.100 | AYS31_RS04760 or AYS31_RS04440 or WP_001160849.1 | -
3HAD40: 3-hydroxyacyl-[acyl-carrier-protein] dehydratase (n-C4:0) | (3R)-3-Hydroxyacyl-[acyl-carrier protein] -> But-2-enoyl-[acyl-carrier protein] + H2O | cytoplasm | 4.2.1.59 | - | -
EAR40x: enoyl-[acyl-carrier-protein] reductase (NADH) (n-C4:0) | But-2-enoyl-[acyl-carrier protein] + H+ + NADH -> Butyryl-ACP (n-C4:0ACP) + NAD+ | cytoplasm | 1.3.1.9 | AYS31_RS01125 | -
3OAS60: 3-oxoacyl-[acyl-carrier-protein] synthase (n-C6:0) | Butyryl-ACP (n-C4:0ACP) + H+ + Malonyl-[acyl-carrier protein] -> 3-Oxohexanoyl-[acyl-carrier protein] + acyl carrier protein + CO2 | cytoplasm | 2.3.1.41 | AYS31_RS01160 and AYS31_RS04750 | -
3OAR60: 3-oxoacyl-[acyl-carrier-protein] reductase (n-C6:0) | 3-Oxohexanoyl-[acyl-carrier protein] + H+ + NADPH <-> (R)-3-Hydroxyhexanoyl-[acyl-carrier protein] + NADP+ | cytoplasm | 1.1.1.100 | AYS31_RS04440 or AYS31_RS04760 or WP_001160849.1 | -
3HAD60: 3-hydroxyacyl-[acyl-carrier-protein] dehydratase (n-C6:0) | (R)-3-Hydroxyhexanoyl-[acyl-carrier protein] -> H2O + trans-Hex-2-enoyl-[acyl-carrier protein] | cytoplasm | 4.2.1.59 | - | -
EAR60x: enoyl-[acyl-carrier-protein] reductase (NADH) (n-C6:0) | H+ + NADH + trans-Hex-2-enoyl-[acyl-carrier protein] -> Hexanoyl-ACP (n-C6:0ACP) + NAD+ | cytoplasm | 1.3.1.9 | AYS31_RS01125 | -
3OAS80: 3-oxoacyl-[acyl-carrier-protein] synthase (n-C8:0) | H+ + Hexanoyl-ACP (n-C6:0ACP) + Malonyl-[acyl-carrier protein] -> 3-Oxooctanoyl-[acyl-carrier protein] + acyl carrier protein + CO2 | cytoplasm | 2.3.1.41 | AYS31_RS04750 and AYS31_RS01160 | -
3OAR80: 3-oxoacyl-[acyl-carrier-protein] reductase (n-C8:0) | 3-Oxooctanoyl-[acyl-carrier protein] + H+ + NADPH <-> (R)-3-Hydroxyoctanoyl-[acyl-carrier protein] + NADP+ | cytoplasm | 1.1.1.100 | AYS31_RS04440 or AYS31_RS04760 or WP_001160849.1 | -
3HAD80: 3-hydroxyacyl-[acyl-carrier-protein] dehydratase (n-C8:0) | (R)-3-Hydroxyoctanoyl-[acyl-carrier protein] -> H2O + trans-Oct-2-enoyl-[acyl-carrier protein] | cytoplasm | 4.2.1.59 | - | -
EAR80x: enoyl-[acyl-carrier-protein] reductase (NADH) (n-C8:0) | H+ + NADH + trans-Oct-2-enoyl-[acyl-carrier protein] -> NAD+ + Octanoyl-ACP (n-C8:0ACP) | cytoplasm | 1.3.1.9 | AYS31_RS01125 | -
3OAS100: 3-oxoacyl-[acyl-carrier-protein] synthase (n-C10:0) | H+ + Malonyl-[acyl-carrier protein] + Octanoyl-ACP (n-C8:0ACP) -> 3-Oxodecanoyl-[acyl-carrier protein] + acyl carrier protein + CO2 | cytoplasm | 2.3.1.41 | AYS31_RS01160 and AYS31_RS04750 | -
3OAR100: 3-oxoacyl-[acyl-carrier-protein] reductase (n-C10:0) | 3-Oxodecanoyl-[acyl-carrier protein] + H+ + NADPH <-> (R)-3-Hydroxydecanoyl-[acyl-carrier protein] + NADP+ | cytoplasm | 1.1.1.100 | AYS31_RS04760 or AYS31_RS04440 or WP_001160849.1 | -
3HAD100: 3-hydroxyacyl-[acyl-carrier-protein] dehydratase (n-C10:0) | (R)-3-Hydroxydecanoyl-[acyl-carrier protein] -> H2O + trans-Dec-2-enoyl-[acyl-carrier protein] | cytoplasm | 4.2.1.59 | - | -
EAR100x: enoyl-[acyl-carrier-protein] reductase (NADH) (n-C10:0) | H+ + NADH + trans-Dec-2-enoyl-[acyl-carrier protein] -> Decanoyl-ACP (n-C10:0ACP) + NAD+ | cytoplasm | 1.3.1.9 | AYS31_RS01125 | -
3OAS120: 3-oxoacyl-[acyl-carrier-protein] synthase (n-C12:0) | Decanoyl-ACP (n-C10:0ACP) + H+ + Malonyl-[acyl-carrier protein] -> 3-Oxododecanoyl-[acyl-carrier protein] + acyl carrier protein + CO2 | cytoplasm | 2.3.1.41 | AYS31_RS01160 and AYS31_RS04750 | -
3OAR120: 3-oxoacyl-[acyl-carrier-protein] reductase (n-C12:0) | 3-Oxododecanoyl-[acyl-carrier protein] + H+ + NADPH <-> (R)-3-Hydroxydodecanoyl-[acyl-carrier protein] + NADP+ | cytoplasm | 1.1.1.100 | AYS31_RS04440 or AYS31_RS04760 or WP_001160849.1 | -
3HAD120: 3-hydroxyacyl-[acyl-carrier-protein] dehydratase (n-C12:0) | (R)-3-Hydroxydodecanoyl-[acyl-carrier protein] -> H2O + trans-Dodec-2-enoyl-[acyl-carrier protein] | cytoplasm | 4.2.1.59 | - | -
EAR120x: enoyl-[acyl-carrier-protein] reductase (NADH) (n-C12:0) | H+ + NADH + trans-Dodec-2-enoyl-[acyl-carrier protein] -> Dodecanoyl-ACP (n-C12:0ACP) + NAD+ | cytoplasm | 1.3.1.9 | AYS31_RS01125 | -
3OAS140: 3-oxoacyl-[acyl-carrier-protein] synthase (n-C14:0) | Dodecanoyl-ACP (n-C12:0ACP) + H+ + Malonyl-[acyl-carrier protein] -> 3-Oxotetradecanoyl-[acyl-carrier protein] + acyl carrier protein + CO2 | cytoplasm | 2.3.1.41 | AYS31_RS01160 and AYS31_RS04750 | -
3OAR140: 3-oxoacyl-[acyl-carrier-protein] reductase (n-C14:0) | 3-Oxotetradecanoyl-[acyl-carrier protein] + H+ + NADPH <-> (R)-3-Hydroxytetradecanoyl-[acyl-carrier protein] + NADP+ | cytoplasm | 1.1.1.100 | AYS31_RS04760 or AYS31_RS04440 or WP_001160849.1 | -
3HAD140: 3-hydroxyacyl-[acyl-carrier-protein] dehydratase (n-C14:0) | (R)-3-Hydroxytetradecanoyl-[acyl-carrier protein] -> H2O + trans-Tetradec-2-enoyl-[acyl-carrier protein] | cytoplasm | 4.2.1.59 | - | -
EAR140x: enoyl-[acyl-carrier-protein] reductase (NADH) (n-C14:0) | H+ + NADH + trans-Tetradec-2-enoyl-[acyl-carrier protein] -> Myristoyl-ACP (n-C14:0ACP) + NAD+ | cytoplasm | 1.3.1.9 | AYS31_RS01125 | -
3OAS160: 3-oxoacyl-[acyl-carrier-protein] synthase (n-C16:0) | H+ + Malonyl-[acyl-carrier protein] + Myristoyl-ACP (n-C14:0ACP) -> 3-Oxohexadecanoyl-[acyl-carrier protein] + acyl carrier protein + CO2 | cytoplasm | 2.3.1.41 | AYS31_RS04750 and AYS31_RS01160 | -
3OAR160: 3-oxoacyl-[acyl-carrier-protein] reductase (n-C16:0) | 3-Oxohexadecanoyl-[acyl-carrier protein] + H+ + NADPH <-> R-3-hydroxypalmitoyl-[acyl-carrier protein] + NADP+ | cytoplasm | 1.1.1.100 | AYS31_RS04440 or AYS31_RS04760 or WP_001160849.1 | -
3HAD160: 3-hydroxyacyl-[acyl-carrier-protein] dehydratase (n-C16:0) | R-3-hydroxypalmitoyl-[acyl-carrier protein] -> H2O + trans-Hexadec-2-enoyl-[acyl-carrier protein] | cytoplasm | 4.2.1.59 | - | -
EAR160x: enoyl-[acyl-carrier-protein] reductase (NADH) (n-C16:0) | H+ + NADH + trans-Hexadec-2-enoyl-[acyl-carrier protein] -> NAD+ + Palmitoyl-ACP (n-C16:0ACP) | cytoplasm | 1.3.1.9 | AYS31_RS01125 | -
3OAS180: 3-oxoacyl-[acyl-carrier-protein] synthase (n-C18:0) | H+ + Malonyl-[acyl-carrier protein] + Palmitoyl-ACP (n-C16:0ACP) -> 3-Oxooctadecanoyl-[acyl-carrier protein] + acyl carrier protein + CO2 | cytoplasm | 2.3.1.41 | AYS31_RS01160 and AYS31_RS04750 | -
3OAR180: 3-oxoacyl-[acyl-carrier-protein] reductase (n-C18:0) | 3-Oxooctadecanoyl-[acyl-carrier protein] + H+ + NADPH <-> (R)-3-Hydroxyoctadecanoyl-[acyl-carrier protein] + NADP+ | cytoplasm | 1.1.1.100 | AYS31_RS04760 or AYS31_RS04440 | -
3HAD180: 3-hydroxyacyl-[acyl-carrier-protein] dehydratase (n-C18:0) | (R)-3-Hydroxyoctadecanoyl-[acyl-carrier protein] -> H2O + trans-octadec-2-enoyl-[acyl-carrier protein] | cytoplasm | 4.2.1.59 | - | -
EAR180x: enoyl-[acyl-carrier-protein] reductase (NADH) (n-C18:0) | H+ + NADH + trans-octadec-2-enoyl-[acyl-carrier protein] -> NAD+ + Octadecanoyl-ACP (n-C18:0ACP) | cytoplasm | 1.3.1.9 | AYS31_RS01125 | -
r1314: Fatty Acid Synthase Polyunsaturated Fatty Acid Biosynthesis | 3-Oxostearoyl-ACP + H+ + NADPH -> 3-Hydroxystearoyl-ACP + NADP+ | cytoplasm | 2.3.1.85 | WP_001160849.1 | -

Genes: AYS31_RS04760, AYS31_RS04440, WP_001160849.1, AYS31_RS01160, AYS31_RS04750, AYS31_RS01125